1324352.13 (emmamglass/ProbioticsAndWomensHealth): Pyrimidine metabolism
Organism: Chryseobacterium gallinarum
65 reactions and 57 genes.
The model file names no subsystems; reactions are grouped by the subsystem or pathway that their identifiers have in BiGG, VMH, KEGG or MetaCyc, so a group may be only a fragment of its pathway.
The model names genes by KEGG entries, such as cts:Ctha_0342. These are probably homologs, not this organism's own genes.

1. 2',3'-Cyclic UMP 3'-nucleotidohydrolase, EC 3.1.4.16
   2',3'-Cyclic UMP + H2O <=> 3'-UMP + H+  (cytosol)
   Genes: cts:Ctha_0342 or gee:GM3708_2048 or rbar:AWN76_014845

2. 3'-nucleotidase (3'-UMP), EC 3.1.3.6
   H2O + 3'-UMP => Phosphate + Uridine  (cytosol)
   Genes: cts:Ctha_0342 or gee:GM3708_2048 or rbar:AWN76_014845

3. Uridine:Phosphate Alpha-D-Ribosyltransferase, EC 2.4.2.2, 2.4.2.3
   Phosphate + Uridine <=> Uracil + Ribose 1-phosphate  (cytosol)
   Genes: carh:EGY05_07305

4. deoxyuridine:orthophosphate 2-deoxy-D-ribosyltransferase, EC 2.4.2.1, 2.4.2.23, 2.4.2.3
   Phosphate + Deoxyuridine <=> Uracil + deoxyribose-1-phosphate  (cytosol)
   Genes: carh:EGY05_07305 or cgn:OK18_11735 or cgn:OK18_04790

5. UMP diphosphorylase, EC 2.4.2.9
   Uracil + PRPP => PPi + H+ + UMP  (cytosol)
   Genes: cgn:OK18_03200

6. Rxnqt-4150, EC 3.1.3.5
   UMP + H2O => Uridine + Phosphate  (cytosol)
   Genes: cts:Ctha_0342 or gee:GM3708_2048 or rbar:AWN76_014845 or rai:RA0C_0648 or mhos:CXR34_10100 or cgn:OK18_12015 or cgn:OK18_07720

7. ITP:uridine 5'-phosphotransferase, EC 2.7.1.48
   ITP + Uridine <=> H+ + IDP + UMP  (cytosol)
   Genes: cgn:OK18_18630

8. ITP:cytidine 5'-phosphotransferase, EC 2.7.1.48
   ITP + Cytidine <=> CMP + H+ + IDP  (cytosol)
   Genes: cgn:OK18_18630

9. dUTP:uridine 5'-phosphotransferase, EC 2.7.1.48
   dUTP + Uridine <=> dUDP + H+ + UMP  (cytosol)
   Genes: cgn:OK18_18630

10. dGTP:uridine 5'-phosphotransferase, EC 2.7.1.48
   dGTP + Uridine <=> H+ + UMP + dGDP  (cytosol)
   Genes: cgn:OK18_18630

11. GTP:uridine 5'-phosphotransferase, EC 2.7.1.48
   GTP + Uridine <=> GDP + H+ + UMP  (cytosol)
   Genes: cgn:OK18_18630

12. UTP:uridine 5'-phosphotransferase, EC 2.7.1.48
   UTP + Uridine <=> UDP + H+ + UMP  (cytosol)
   Genes: cgn:OK18_18630

13. dCTP:uridine 5'-phosphotransferase, EC 2.7.1.48
   Uridine + dCTP <=> H+ + UMP + dCDP  (cytosol)
   Genes: cgn:OK18_18630

14. dTTP:uridine 5'-phosphotransferase, EC 2.7.1.48
   Uridine + TTP <=> H+ + UMP + dTDP  (cytosol)
   Genes: cgn:OK18_18630

15. ATP:uridine 5'-phosphotransferase, EC 2.7.1.48
   ATP + Uridine <=> ADP + H+ + UMP  (cytosol)
   Genes: cgn:OK18_18630 or tlt:OCC_10494

16. dATP:uridine 5'-phosphotransferase, EC 2.7.1.48
   dATP + Uridine <=> H+ + UMP + dADP  (cytosol)
   Genes: cgn:OK18_18630

17. Ump Kinase, EC 2.7.4.14, 2.7.4.22, 2.7.4.4
   ATP + H+ + UMP <=> ADP + UDP  (cytosol)
   Genes: cgn:OK18_18025 or cgn:OK18_18015 or porl:BG023_112183

18. dATP:cytidine 5'-phosphotransferase, EC 2.7.1.48
   dATP + Cytidine <=> dADP + CMP + H+  (cytosol)
   Genes: cgn:OK18_18630

19. dTTP:cytidine 5'-phosphotransferase, EC 2.7.1.48
   TTP + Cytidine <=> dTDP + CMP + H+  (cytosol)
   Genes: cgn:OK18_18630

20. Dtdp Phosphotransferase, EC 2.7.4.6
   ATP + dTDP <=> ADP + TTP  (cytosol)
   Genes: cgn:OK18_16525

21. ATP:dTMP phosphotransferase, EC 2.7.4.12, 2.7.4.13, 2.7.4.9
   ATP + H+ + dTMP <=> ADP + dTDP  (cytosol)

22. dCTP:cytidine 5'-phosphotransferase, EC 2.7.1.48
   dCTP + Cytidine <=> dCDP + CMP + H+  (cytosol)
   Genes: cgn:OK18_18630

23. Cytidylate Kinase, EC 2.7.4.14, 2.7.4.25
   ATP + H+ + dCMP <=> ADP + dCDP  (cytosol)
   Genes: cgn:OK18_18025 or porl:BG023_112183

24. Dcdp Phosphotransferase, EC 2.7.4.6
   ATP + dCDP <=> ADP + dCTP  (cytosol)
   Genes: cgn:OK18_16525

25. 2'-Deoxycytidine diphosphate:oxidized-thioredoxin 2'-oxidoreductase, EC 1.17.4.1
   CDP + trdrd <=> H2O + dCDP + trdox  (cytosol)
   Genes: cgn:OK18_02740 or cgn:OK18_02730

26. Thioredoxin Reductase (Nadph), EC 1.6.4.5, 1.8.1.9
   trdox + NADPH + H+ <=> trdrd + NADP  (cytosol)
   Genes: emt:CPZ25_015905 or lrz:BJI69_02585 or cgn:OK18_15845 or elm:ELI_0642 or git:C6V83_10585 or cgn:OK18_01535 or mauu:NCTC10437_03774 or cgn:OK18_12430 or tsm:ASU32_13775 or mjd:JDM601_2244 or ran:Riean_0106 or gcr:GcLGCM259_1545 or msal:DSM43276_02439

27. 2'-Deoxyuridine 5'-diphosphate:oxidized-thioredoxin, EC 1.17.4.1
   UDP + trdrd <=> H2O + dUDP + trdox  (cytosol)
   Genes: cgn:OK18_02740 or cgn:OK18_02730

28. dUTP:cytidine 5'-phosphotransferase, EC 2.7.1.48
   dUTP + Cytidine <=> CMP + H+ + dUDP  (cytosol)
   Genes: cgn:OK18_18630

29. Dudp Phosphotransferase, EC 2.7.4.6
   ATP + dUDP <=> ADP + dUTP  (cytosol)
   Genes: cgn:OK18_16525

30. Dutp Pyrophosphatase, EC 3.6.1.19, 3.6.1.23
   H2O + dUTP => PPi + 2 H+ + dUMP  (cytosol)
   Genes: pbq:C3V37_07720 or cgn:OK18_14205 or cgn:OK18_11400

31. 5'-Nucleotidase (Dump), EC 3.1.3.5
   dUMP + H2O => Deoxyuridine + Phosphate  (cytosol)
   Genes: cts:Ctha_0342 or gee:GM3708_2048 or rbar:AWN76_014845 or rai:RA0C_0648 or mhos:CXR34_10100 or cgn:OK18_12015 or cgn:OK18_07720

32. ATP:deoxyuridine 5'-phosphotransferase, EC 2.7.1.21
   ATP + Deoxyuridine <=> ADP + H+ + dUMP  (cytosol)
   Genes: cgn:OK18_07675

33. Dcmp Aminohydrolase, EC 3.5.4.12
   H2O + H+ + dCMP <=> NH3 + dUMP  (cytosol)
   Genes: cgn:OK18_06390

34. 5,10-Methylenetetrahydrofolate:dUMP C-methyltransferase, EC 2.1.1.45
   5-10-Methylenetetrahydrofolate + dUMP => dTMP + Dihydrofolate  (cytosol)
   Genes: cgn:OK18_01720

35. 5'-nucleotidase (dTMP), EC 3.1.3.35, 3.1.3.5
   dTMP + H2O => Thymidine + Phosphate  (cytosol)
   Genes: cts:Ctha_0342 or gee:GM3708_2048 or rbar:AWN76_014845 or rai:RA0C_0648 or mhos:CXR34_10100 or cgn:OK18_12015 or cgn:OK18_07720

36. ATP:thymidine 5'-phosphotransferase, EC 2.7.1.21
   Thymidine + ATP <=> dTMP + ADP + H+  (cytosol)
   Genes: cgn:OK18_07675

37. Deoxycytidine aminohydrolase, EC 3.5.4.14, 3.5.4.5
   H2O + H+ + Deoxycytidine <=> NH3 + Deoxyuridine  (cytosol)
   Genes: cgn:OK18_01840 or dau:Daud_2046 or cgn:OK18_04845

38. dGTP:cytidine 5'-phosphotransferase, EC 2.7.1.48
   dGTP + Cytidine <=> CMP + H+ + dGDP  (cytosol)
   Genes: cgn:OK18_18630

39. Cytidine Deaminase, EC 3.5.4.5
   H2O + H+ + Cytidine <=> NH3 + Uridine  (cytosol)
   Genes: cgn:OK18_01840 or dau:Daud_2046 or cgn:OK18_04845

40. Cytidine-5'-Monophosphate Phosphohydrolase, EC 3.1.3.5, 3.1.3.91
   CMP + H2O => Cytidine + Phosphate  (cytosol)
   Genes: cts:Ctha_0342 or gee:GM3708_2048 or rbar:AWN76_014845 or rai:RA0C_0648 or mhos:CXR34_10100 or cgn:OK18_12015 or cgn:OK18_07720

41. UTP:cytidine 5'-phosphotransferase, EC 2.7.1.48
   UTP + Cytidine <=> UDP + CMP + H+  (cytosol)
   Genes: cgn:OK18_18630

42. ATP:cytidine 5'-phosphotransferase, EC 2.7.1.-, 2.7.1.213, 2.7.1.48
   ATP + Cytidine <=> ADP + CMP + H+  (cytosol)
   Genes: cgn:OK18_18630 or tlt:OCC_10494

43. GTP:cytidine 5'-phosphotransferase, EC 2.7.1.-, 2.7.1.48
   GTP + Cytidine <=> GDP + CMP + H+  (cytosol)
   Genes: cgn:OK18_18630

44. 2',3'-Cyclic CMP 3'-nucleotidohydrolase, EC 3.1.4.16
   2',3'-Cyclic CMP + H2O <=> 3'-CMP + H+  (cytosol)
   Genes: cts:Ctha_0342 or gee:GM3708_2048 or rbar:AWN76_014845

45. 3'-nucleotidase (3'-cMP), EC 3.1.3.6
   H2O + 3'-CMP => Phosphate + Cytidine  (cytosol)
   Genes: cts:Ctha_0342 or gee:GM3708_2048 or rbar:AWN76_014845

46. Cytidylate Kinase, EC 2.7.4.14, 2.7.4.25
   ATP + CMP + H+ <=> CDP + ADP  (cytosol)
   Genes: cgn:OK18_18025 or porl:BG023_112183

47. ATP:CDP phosphotransferase, EC 2.7.4.6
   ATP + CDP <=> ADP + CTP  (cytosol)
   Genes: cgn:OK18_16525

48. 3-Hydroxypropionate:Nadp+ Oxidoreductase, EC 1.1.1.-, 1.1.1.298
   Hydracrylic acid + NADP <=> 3-Oxopropanoate + NADPH + H+  (cytosol)
   Genes: pob:LPB03_09910

49. 5-Methylcytosine aminohydrolase, EC 3.5.4.1
   5-Methylcytosine + H2O + H+ <=> Thymine + NH3  (cytosol)
   Genes: mft:XA26_07030 or ppw:PputW619_3228

50. ATP:UDP phosphotransferase, EC 2.7.4.6
   ATP + UDP <=> ADP + UTP  (cytosol)
   Genes: cgn:OK18_16525

51. CTP synthase, EC 6.3.4.2
   H2O + ATP + L-Glutamine + UTP => ADP + Phosphate + L-Glutamate + CTP + 2 H+  (cytosol)
   Genes: cgn:OK18_04545

52. Utp:Ammonia Ligase (Adp-Forming), EC 6.3.4.2
   ATP + NH3 + UTP => ADP + Phosphate + CTP + 2 H+  (cytosol)
   Genes: cgn:OK18_04545

53. Atp:2'-Deoxy-5-Hydroxymethylcytidine-5'-Diphosphate Phosphotransferase, EC 2.7.4.6
   2'-Deoxy-5-hydroxymethylcytidine-5'-diphosphate + ATP <=> 2'-Deoxy-5-hydroxymethylcytidine-5'-triphosphate + ADP  (cytosol)
   Genes: cgn:OK18_16525

54. CARBPSYN-RXN, EC 6.3.5.5
   H2O + 2 ATP + L-Glutamine + H2CO3 => Carbamoylphosphate + 2 ADP + Phosphate + L-Glutamate + 2 H+  (cytosol)
   Genes: cgn:OK18_15750 or cgn:OK18_15740 or haxi:HAALTHF_04080n

55. ASPCARBTRANS-RXN, EC 2.1.3.2
   L-Aspartate + Carbamoylphosphate => Phosphate + H+ + N-Carbamoyl-L-aspartate  (cytosol)
   Genes: cgn:OK18_15735

56. Dihydroorotase, EC 3.5.2.3
   N-Carbamoyl-L-aspartate + H+ <=> S-Dihydroorotate + H2O  (cytosol)
   Genes: cgn:OK18_10795 or mesq:C7H62_0810

57. (S)-dihydroorotate:quinone oxidoreductase, EC 1.3.5.2
   S-Dihydroorotate + Chinone <=> Orotate + Quinol  (cytosol)
   Genes: cgn:OK18_08950

58. OPRT, EC 2.4.2.10
   PPi + H+ + Orotidylic acid <=> PRPP + Orotate  (cytosol)
   Genes: cgn:OK18_03685

59. Cytidine-5'-Monophosphate Phosphoribohydrolase, EC 3.2.2.10
   H2O + CMP <=> Cytosine + alpha-D-Ribose 5-phosphate  (cytosol)
   Genes: cov:EKO29_08565

60. Cytosine aminohydrolase, EC 3.5.4.1
   Cytosine + H2O + H+ => NH3 + Uracil  (cytosol)
   Genes: mft:XA26_07030 or ppw:PputW619_3228

61. (Z)-3-ureidoacrylate-peracid amidohydrolase, EC 3.5.1.-, 3.5.1.110
   (2Z)-3-(carbamoylamino)prop-2-eneperoxoic acid + H2O <=> (2Z)-3-aminoprop-2-eneperoxoic acid + H+ + Carbamate  (cytosol)
   Genes: coh:EAV92_23070

62. Ureidoacrylate Amidohydrolase, EC 3.5.1.110
   (2Z)-3-(carbamoylamino)prop-2-enoate + H2O => (2Z)-3-aminoprop-2-enoate + H+ + Carbamate  (cytosol)
   Genes: coh:EAV92_23070

63. ODCase, EC 4.1.1.23
   Orotidylic acid + H+ => CO2 + UMP  (cytosol)
   Genes: elt:FGE20_11645 or cgn:OK18_03685

64. 5'-Nucleotidase (Dcmp), EC 3.1.3.-, 3.1.3.5
   dCMP + H2O => Deoxycytidine + Phosphate  (cytosol)
   Genes: cts:Ctha_0342 or gee:GM3708_2048 or rbar:AWN76_014845 or rai:RA0C_0648 or mhos:CXR34_10100 or cgn:OK18_12015 or cgn:OK18_07720

65. ATP:deoxycitidine 5'-phosphotransferase, EC 2.7.1.145, 2.7.1.74
   ATP + Deoxycytidine <=> ADP + H+ + dCMP  (cytosol)
   Genes: cgn:OK18_20325 or tlt:OCC_10494